One subsystem of Path2Models BMID000000141829, a genome-scale metabolic model of Proteus mirabilis (strain HI4320): 2 reactions and 7 genes.
The model assigns no subsystems; reactions are grouped by the KEGG pathway of their KEGG reaction, so a group may be only a fragment of its pathway. Arrows are two-way because the pipeline did not curate directions.

reaction | equation | compartment | EC | gene rule | PMID
L-tyrosine:2-oxoglutarate aminotransferase | 2-oxoglutarate + L-tyrosine zwitterion ⇌ 3-(4-hydroxyphenyl)pyruvate + L-glutamate | intracellular | 2.6.1.1, 2.6.1.5, 2.6.1.57, 2.6.1.9 | PMI_RS03755 [PMI0764] or hisC [PMI0663] or PMI_RS07080 [PMI1463] or PMI_RS13520 [PMI2743] or MetaCyc_GJIW_2792_MONOMER | -
Prephenate:NAD+ oxidoreductase(decarboxylating) | prephenate + NAD(+) ⇌ NADH(2-) + CO(2) + 3-(4-hydroxyphenyl)pyruvate | intracellular | 1.3.1.12, 1.3.1.43, 1.3.1.52 | tyrA [PMI0388] or MetaCyc_GJIW_389_MONOMER | -

Genes: PMI_RS03755, hisC, PMI_RS07080, PMI_RS13520, MetaCyc_GJIW_2792_MONOMER, tyrA, MetaCyc_GJIW_389_MONOMER

Subsystem: Novobiocin biosynthesis